mycobacterial sulfolipid biosynthesis in an organism or community that the file does not name
Subsystem of A_muciniphila_BAA835 (cumbof/muODE), a genome-scale metabolic model of an organism or community that the file does not name. It holds 6 reactions and 4 genes.

1. Dodecanoyl-[acyl-carrier-protein] hydrolase (rxn06556_c0), EC 3.1.2.21
   H2O + Dodecanoyl-ACP -> H+ + ACP + ddca  (cytosol)
   Genes: NC_010655_1_1087 or NC_010655_1_1099 or NC_010655_1_1849 or NC_010655_1_879

2. fatty-acyl-ACP hydrolase (rxn08433_c0), EC 3.1.2.14
   H2O + Decanoyl-ACP -> H+ + ACP + Decanoate  (cytosol)

3. fatty-acyl-ACP hydrolase (rxn08434_c0), EC 3.1.2.14
   H2O + Myristoyl-ACP -> H+ + ACP + Myristic acid  (cytosol)

4. fatty-acyl-ACP hydrolase (rxn08438_c0), EC 3.1.2.14
   H2O + Octanoyl-ACP -> H+ + ACP + octanoate  (cytosol)

5. fatty-acyl-ACP hydrolase (rxn09456_c0), EC 3.1.2.14
   H2O + Octadecanoyl-ACP -> H+ + ACP + ocdca  (cytosol)

6. RXN-9548 (rxn34724_c0), EC 3.1.2.14
   H2O + Stearoyl-[acyl-carrier protein] -> H+ + ACP + ocdca  (cytosol)

Genes: NC_010655_1_1087, NC_010655_1_1099, NC_010655_1_1849, NC_010655_1_879